Path2Models BMID000000142476: Valine, leucine and isoleucine biosynthesis
Organism: Myxococcus stipitatus (strain DSM 14675 / JCM 12634 / Mx s8)
10 reactions and 5 genes.
The model assigns no subsystems; reactions are grouped by the KEGG pathway of their KEGG reaction, so a group may be only a fragment of its pathway. Arrows are two-way because the pipeline did not curate directions.

1. L-Valine:pyruvate aminotransferase (MNXR5342_i), EC 2.6.1.66
   3-methyl-2-oxobutanoate + L-alanine zwitterion <=> L-valine zwitterion + pyruvate  (intracellular)
   Genes: MYSTI_01116 or MYSTI_01715 or MYSTI_03447
   KEGG R01215

2. pyruvate:2-oxobutanoate acetaldehydetransferase (decarboxylating) (MNXR385_i), EC 2.2.1.6, 4.1.3.18
   H(+) + 2-oxobutanoate + pyruvate <=> (S)-2-hydroxy-2-ethyl-3-oxobutanoate + CO(2)  (intracellular)
   Genes: MYSTI_03323
   KEGG R08648

3. pyruvate:pyruvate acetaldehydetransferase (decarboxylating) (MNXR392_i), EC 2.2.1.6, 4.1.3.18
   H(+) + 2 pyruvate <=> CO(2) + 2-acetyllactate  (intracellular)
   Genes: MYSTI_03323
   KEGG R00006, R00226

4. L-Valine:2-oxoglutarate aminotransferase (MNXR32586_i), EC 2.6.1.42, 2.6.1.6
   3-methyl-2-oxobutanoate + L-glutamate <=> L-valine zwitterion + 2-oxoglutarate  (intracellular)
   Genes: MYSTI_01715 or MYSTI_03447 or MYSTI_01116
   KEGG R01214

5. L-Isoleucine:2-oxoglutarate aminotransferase (MNXR31743_i), EC 2.6.1.42, 2.6.1.67
   2-oxoglutarate + L-isoleucine zwitterion <=> (S)-3-methyl-2-oxovalerate + L-glutamate  (intracellular)
   Genes: MYSTI_01715 or MYSTI_03447 or MYSTI_01116
   KEGG R02199

6. L-Isoleucine:NAD+ oxidoreductase(deaminating) (MNXR14982_i), EC 1.4.1.9
   H2O + L-isoleucine zwitterion + NAD(+) <=> H(+) + NADH(2-) + NH4(+) + (S)-3-methyl-2-oxovalerate  (intracellular)
   Genes: MYSTI_01116 or MYSTI_01715 or MYSTI_03447
   KEGG R02196

7. L-leucine:NAD+ oxidoreductase (deaminating) (MNXR5732_i), EC 1.4.1.9
   H(+) + NADH(2-) + NH4(+) + 4-methyl-2-oxopentanoate <=> L-leucine zwitterion + H2O + NAD(+)  (intracellular)
   Genes: MYSTI_01116 or MYSTI_01715 or MYSTI_03447
   KEGG R01088

8. L-Leucine:2-oxoglutarate aminotransferase (MNXR31792_i), EC 2.6.1.42, 2.6.1.6, 2.6.1.67
   4-methyl-2-oxopentanoate + L-glutamate <=> L-leucine zwitterion + 2-oxoglutarate  (intracellular)
   Genes: MYSTI_01715 or MYSTI_03447 or MYSTI_01116
   KEGG R01090

9. L-Valine:NAD+ oxidoreductase(deaminating) (MNXR14818_i), EC 1.4.1.23, 1.4.1.9
   H(+) + NADH(2-) + NH4(+) + 3-methyl-2-oxobutanoate <=> L-valine zwitterion + H2O + NAD(+)  (intracellular)
   Genes: MYSTI_01116 or MYSTI_01715 or MYSTI_03447
   KEGG R01434

10. L-threonine ammonia-lyase (2-oxobutanoate-forming) (MNXR5058_i), EC 4.3.1.19
   NH4(+) + 2-oxobutanoate <=> L-threonine zwitterion  (intracellular)
   Genes: MYSTI_06488
   KEGG R00996